# Pentose phosphate pathway - Achromobacter xylosoxidans NCTC10807
KEGG pathway axx00030
Organism: Achromobacter xylosoxidans NCTC10807 (Prokaryotes > Bacteria > Betaproteobacteria > Achromobacter)
Projected from a reference pathway through KEGG orthologs, so not all of it need apply to this organism.
Class: Metabolism > Carbohydrate metabolism

## Pentose phosphate pathway, non-oxidative phase, fructose-6P => ribose-5P (module M00007, complete in this genome)
(1) D-Fructose 6-phosphate + D-Glyceraldehyde 3-phosphate <=> D-Erythrose 4-phosphate + D-Xylulose 5-phosphate (R01067, EC 2.2.1.1). Catalysed by transketolase: tktA (ERS451415_04960), dxs_2 (ERS451415_04284), tktB (ERS451415_04285).
(2) D-Erythrose 4-phosphate + D-Fructose 6-phosphate <=> Sedoheptulose 7-phosphate + D-Glyceraldehyde 3-phosphate. Sedoheptulose 7-phosphate + D-Glyceraldehyde 3-phosphate <=> D-Erythrose 4-phosphate + D-Fructose 6-phosphate (R08575, EC 2.2.1.2). Catalysed by transaldolase: tal (ERS451415_04844).
(3) Sedoheptulose 7-phosphate + D-Glyceraldehyde 3-phosphate <=> D-Ribose 5-phosphate + D-Xylulose 5-phosphate (R01641, EC 2.2.1.1). Catalysed by transketolase: tktA, dxs_2, tktB.
(4) D-Xylulose 5-phosphate <=> D-Ribulose 5-phosphate. D-Ribulose 5-phosphate <=> D-Xylulose 5-phosphate (R01529, EC 5.1.3.1). Catalysed by ribulose-phosphate 3-epimerase: rpe (ERS451415_00368).
(5) D-Ribulose 5-phosphate <=> D-Ribose 5-phosphate. D-Ribose 5-phosphate <=> D-Ribulose 5-phosphate (R01056, EC 5.3.1.6). Catalysed by ribose 5-phosphate isomerase A: rpiA (ERS451415_01886).

## Pentose phosphate pathway (Pentose phosphate cycle) (module M00004, partly present)
(1) beta-D-Glucose 6-phosphate => D-Glucono-1,5-lactone 6-phosphate. Reaction R02736 or R10907. No gene is listed for this step.
(2) D-Glucono-1,5-lactone 6-phosphate => 6-Phospho-D-gluconate. D-Glucono-1,5-lactone 6-phosphate + H2O <=> 6-Phospho-D-gluconate (R02035, EC 3.1.1.31). Catalysed by 6-phosphogluconolactonase: ERS451415_04676.
(3) 6-Phospho-D-gluconate => D-Ribulose 5-phosphate. Reaction R01528 or R10221. No gene is listed for this step.
(4) D-Ribulose 5-phosphate <=> D-Xylulose 5-phosphate. Reaction R01529 (rpe), as in step 4 of module M00007.
(5) From the product of step 3: D-Ribulose 5-phosphate <=> D-Ribose 5-phosphate. Reaction R01056 (rpiA), as in step 5 of module M00007.
(6) D-Ribose 5-phosphate + D-Xylulose 5-phosphate <=> Sedoheptulose 7-phosphate + D-Glyceraldehyde 3-phosphate. Reaction R01641 (tktA, dxs_2, tktB), as in step 3 of module M00007.
(7) Sedoheptulose 7-phosphate + D-Glyceraldehyde 3-phosphate <=> D-Erythrose 4-phosphate + D-Fructose 6-phosphate. Reaction R08575 (tal), as in step 2 of module M00007.
(8) D-Erythrose 4-phosphate + D-Xylulose 5-phosphate <=> D-Fructose 6-phosphate + D-Glyceraldehyde 3-phosphate. Reaction R01067 (tktA, dxs_2, tktB), as in step 1 of module M00007.
(9) D-Fructose 6-phosphate <=> alpha-D-Glucose 6-phosphate. alpha-D-Glucose 6-phosphate <=> D-Fructose 6-phosphate (R13199, EC 5.3.1.9). Catalysed by glucose-6-phosphate isomerase: pgi_2 (ERS451415_05390), pgi_1 (ERS451415_04351), pgiB (ERS451415_04225).
(10) alpha-D-Glucose 6-phosphate <=> beta-D-Glucose 6-phosphate (R02739, EC 5.3.1.9). Catalysed by glucose-6-phosphate isomerase: pgi_2, pgi_1, pgiB.

## Further reactions
* D-Fructose 1,6-bisphosphate <=> D-Glyceraldehyde 3-phosphate. D-Fructose 1,6-bisphosphate <=> Glycerone phosphate + D-Glyceraldehyde 3-phosphate (R01068, EC 4.1.2.13). Catalysed by fructose-bisphosphate aldolase, class II: fda (ERS451415_04911).
* 2-Dehydro-3-deoxy-6-phospho-D-gluconate <=> D-Glyceraldehyde 3-phosphate + Pyruvate (R05605, EC 4.1.2.14). Catalysed by 2-dehydro-3-deoxyphosphogluconate aldolase / (4S)-4-hydroxy-2-oxoglutarate aldolase: dgoA_1 (ERS451415_00963).
* D-Ribose 5-phosphate <=> 5-Phospho-alpha-D-ribose 1-diphosphate. ATP + D-Ribose 5-phosphate <=> AMP + 5-Phospho-alpha-D-ribose 1-diphosphate (R01049, EC 2.7.6.1). Catalysed by ribose-phosphate pyrophosphokinase: prs_2 (ERS451415_05363), prs_1 (ERS451415_03158).
* 2-Dehydro-3-deoxy-D-gluconate => 2-Dehydro-3-deoxy-6-phospho-D-gluconate. ATP + 2-Dehydro-3-deoxy-D-gluconate <=> ADP + 2-Dehydro-3-deoxy-6-phospho-D-gluconate (R01541, EC 2.7.1.45). Catalysed by 2-dehydro-3-deoxygluconokinase: iolC (ERS451415_00964).
* D-Fructose 1,6-bisphosphate => D-Fructose 6-phosphate. D-Fructose 1,6-bisphosphate + H2O <=> D-Fructose 6-phosphate + Orthophosphate (R00762, EC 3.1.3.11). Catalysed by fructose-1,6-bisphosphatase I: fbp (ERS451415_01779).
* alpha-D-Glucose 6-phosphate <=> beta-D-Fructose 6-phosphate (R02740, EC 5.3.1.9). Catalysed by glucose-6-phosphate isomerase: pgi_2, pgi_1, pgiB.
* D-Gluconic acid => 2-Keto-D-gluconic acid. D-Gluconic acid + FAD <=> 2-Keto-D-gluconic acid + FADH2 (R01741, EC 1.1.99.3). Catalysed by gluconate 2-dehydrogenase alpha chain: ERS451415_03339, ERS451415_02810; gluconate 2-dehydrogenase gamma chain: ERS451415_03340, ERS451415_02811.
* D-Glucono-1,5-lactone => D-Gluconic acid. D-Glucono-1,5-lactone + H2O <=> D-Gluconic acid (R01519, EC 3.1.1.17). Catalysed by gluconolactonase: ERS451415_04009, gnl_1 (ERS451415_02950).
* alpha-D-Ribose 1-phosphate <=> D-Ribose 5-phosphate (R01057, EC 5.4.2.2). Catalysed by phosphomannomutase / phosphoglucomutase: algC_2 (ERS451415_05389), algC_1 (ERS451415_04352).
* D-Ribose 1,5-bisphosphate => 5-Phospho-alpha-D-ribose 1-diphosphate. D-Ribose 1,5-bisphosphate + ATP <=> 5-Phospho-alpha-D-ribose 1-diphosphate + ADP (R06836, EC 2.7.4.23). Catalysed by ribose 1,5-bisphosphokinase: phnN (ERS451415_04925).

## Modules complete in this genome
* PRPP biosynthesis, ribose-5P => PRPP (M00005)
* Pentose phosphate pathway, non-oxidative phase, fructose-6P => ribose-5P (M00007)
